One subsystem of Path2Models BMID000000141989, a genome-scale metabolic model of Methanosarcina acetivorans (strain ATCC 35395 / DSM 2834 / JCM 12185 / C2A): 3 reactions and 2 genes.
The model assigns no subsystems; reactions are grouped by the KEGG pathway of their KEGG reaction, so a group may be only a fragment of its pathway. Arrows are two-way because the pipeline did not curate directions.

reaction | equation | compartment | EC | gene rule | PMID
6-Hydroxyhexanoate:NADP+ oxidoreductase | H(+) + NADPH + 6-oxohexanoate <=> 6-hydroxyhexanoate + NADP(+) | intracellular | 1.1.1.2 | MA_RS02120 | -
6-Hydroxyhexanoate:NAD oxidoreductase | H(+) + NADH(2-) + 6-oxohexanoate <=> 6-hydroxyhexanoate + NAD(+) | intracellular | 1.1.1.258 | MA_RS02120 | -
cyclohexanol:NAD+ oxidoreductase | H(+) + NADH(2-) + cyclohexanone <=> cyclohexanol + NAD(+) | intracellular | 1.1.1.1, 1.1.1.163, 1.1.1.243, 1.1.1.245, 1.1.1.90 | MetaCyc_GI2O_483_MONOMER | -

Subsystem: Caprolactam degradation